succinate to cytochrome c oxidase via plastocyanin in an organism or community that the file does not name
Subsystem of GCA_000742135.1 (dienerlab/2026_strain_course), a genome-scale metabolic model of an organism or community that the file does not name. It holds 8 reactions and 8 genes.

1. cytochrome c oxidase Complex IV, EC 7.1.1.9
   8 H+ [cytosol] + O2 [cytosol] + 4 Cytochrome c2+ [cytosol] → 2 H2O [cytosol] + 4 Cytochrome c3+ [cytosol] + 4 H+ [extracellular space]
   Genes: KN046818_1_868 and KN046818_1_869

2. fumarate reductase, EC 1.3.5.1
   Fumarate + Menaquinol 8 → Succinate + Menaquinone 8  (cytosol)
   Genes: (KN046818_1_1215 or KN046818_1_190 or KN046818_1_191 or KN046818_1_3658) and KN046818_1_192 and KN046818_1_193

3. fumarate reductase complex (i.e. FRD, involved in anaerobic respiration, repressed in aerobic respiration), EC 1.3.5.1
   Succinate + Ubiquinone-8 → Fumarate + Ubiquinol-8  (cytosol)
   Genes: (KN046818_1_1215 or KN046818_1_190 or KN046818_1_191 or KN046818_1_3658) and KN046818_1_192 and KN046818_1_193

4. fumarate reductase, EC 1.3.5.1
   Fumarate + 2-Demethylmenaquinol 8 → Succinate + 2-Demethylmenaquinone 8  (cytosol)
   Genes: (KN046818_1_1215 or KN046818_1_190 or KN046818_1_191 or KN046818_1_3658) and KN046818_1_192 and KN046818_1_193

5. Succinic dehydrogenase, EC 1.3.5.1
   Succinate + Ubiquinone-6 → Fumarate + Ubiquinol-6  (cytosol)
   Genes: (KN046818_1_1215 or KN046818_1_190 or KN046818_1_191 or KN046818_1_3658) and KN046818_1_192 and KN046818_1_193

6. fumarate reductase, EC 1.3.5.1
   Fumarate + Menaquinol6 → Succinate + Menaquinone6  (cytosol)
   Genes: (KN046818_1_1215 or KN046818_1_190 or KN046818_1_191 or KN046818_1_3658) and KN046818_1_192 and KN046818_1_193

7. succinate dehydrogenase (menaquinol 7:0 proton), EC 1.3.5.1
   Fumarate [cytosol] + mql7 [extracellular space] ⇌ Succinate [cytosol] + Menaquinone 7 [extracellular space]
   Genes: (KN046818_1_1215 or KN046818_1_190 or KN046818_1_191 or KN046818_1_3658) and KN046818_1_192 and KN046818_1_193

8. succinate dehydrogenase (methylmenaquinol 7: 0proton), EC 1.3.5.1
   Fumarate [cytosol] + methymenaquinol 7 [extracellular space] → Succinate [cytosol] + methylmenaquinone 7 [extracellular space]
   Genes: (KN046818_1_1215 or KN046818_1_190 or KN046818_1_191 or KN046818_1_3658) and KN046818_1_192 and KN046818_1_193

Genes: KN046818_1_1215, KN046818_1_190, KN046818_1_191, KN046818_1_3658, KN046818_1_192, KN046818_1_193, KN046818_1_868, KN046818_1_869